Citrus_clementina_SEED_model (dengxiao01/model_contorl): Phenylalanine metabolism
Organism: Citrus x clementina
7 reactions and 19 genes.
The model file names no subsystems; reactions are grouped by the subsystem or pathway that their identifiers have in BiGG, VMH, KEGG or MetaCyc, so a group may be only a fragment of its pathway.

1. L-Phenylalanine:2-oxoglutarate aminotransferase (rxn00493_c0), EC 2.6.1.1, 2.6.1.5, 2.6.1.57
   2-Oxoglutarate + L-Phenylalanine ⇌ L-Glutamate + Phenylpyruvate  (cytosol_0)
   Genes: Ciclev10008224m or Ciclev10025279m or Ciclev10008489m or Ciclev10008274m or Ciclev10015347m or Ciclev10011760m or Ciclev10010704m

2. L-Phenylalanine:2-oxoglutarate aminotransferase (rxn00493_d0), EC 2.6.1.1, 2.6.1.5, 2.6.1.57
   2-Oxoglutarate + L-Phenylalanine ⇌ L-Glutamate + Phenylpyruvate  (stroma_0)
   Genes: Ciclev10008224m or Ciclev10025279m or Ciclev10008489m or Ciclev10008274m or Ciclev10015347m or Ciclev10011760m or Ciclev10010704m

3. L-Phenylalanine:2-oxoglutarate aminotransferase (rxn00493_m0), EC 2.6.1.1, 2.6.1.5, 2.6.1.57
   2-Oxoglutarate + L-Phenylalanine ⇌ L-Glutamate + Phenylpyruvate  (mitochondria_0)
   Genes: Ciclev10008224m or Ciclev10025279m or Ciclev10008489m or Ciclev10008274m or Ciclev10015347m or Ciclev10011760m or Ciclev10010704m

4. L-Phenylalanine:2-oxoglutarate aminotransferase (rxn00493_x0), EC 2.6.1.1, 2.6.1.5, 2.6.1.57
   2-Oxoglutarate + L-Phenylalanine ⇌ L-Glutamate + Phenylpyruvate  (peroxisome_0)
   Genes: Ciclev10008224m or Ciclev10025279m or Ciclev10008489m or Ciclev10008274m or Ciclev10015347m or Ciclev10011760m or Ciclev10010704m

5. L phenylalanine ammonia lyase trans cinnamate forming (rxn00495_c0), EC 4.3.1.24, 4.3.1.25, 4.3.1.5
   L-Phenylalanine → NH3 + (E)-Cinnamate  (cytosol_0)
   Genes: Ciclev10011134m or Ciclev10027913m or Ciclev10011175m or Ciclev10027912m or Ciclev10030821m

6. trans-Cinnamate,NADPH:oxygen oxidoreductase (2-hydroxylating) (rxn01612_c0), EC 1.14.13.14
   NADPH + O2 + H+ + (E)-Cinnamate → H2O + NADP + trans-2-Hydroxycinnamate  (cytosol_0)
   Genes: unknown gene

7. S-Adenosyl-L-methionine:caffeoyl-CoA 3-O-methyltransferase (rxn01426_c0), EC 2.1.1.104
   S-Adenosyl-L-methionine + Caffeoyl-CoA ⇌ S-Adenosyl-homocysteine + H+ + Feruloyl-CoA  (cytosol_0)
   Genes: Ciclev10029158m or Ciclev10009342m or Ciclev10026731m or Ciclev10009335m or Ciclev10026347m or Ciclev10012561m or Ciclev10026344m